Transport in an organism or community that the file does not name
Subsystem of ModelinRefCondition_2mecdp (SystemsBioinformatics/cbmpy), a genome-scale metabolic model of an organism or community that the file does not name. It holds 35 reactions.
The model file names no subsystems; reactions are grouped by the subsystem or pathway that their identifiers have in BiGG, VMH, KEGG or MetaCyc, so a group may be only a fragment of its pathway.

- Ethanol [periplasm] ⇌ Ethanol [cytosol]. ETOHtpp, no gene assigned.
- H+ [periplasm] + D-Fructose [periplasm] → H+ [cytosol] + D-Fructose [cytosol]. D-fructose transport in via proton symport (periplasm), no gene assigned.
- ATP [cytosol] + H2O [cytosol] + Sucrose [periplasm] → ADP [cytosol] + H+ [cytosol] + Phosphate [cytosol] + Sucrose [cytosol]. sucrose ABC transporter (periplasm), no gene assigned.
- H+ [periplasm] + Pyruvate [periplasm] ⇌ H+ [cytosol] + Pyruvate [cytosol]. pyruvate transport via diffusion (periplasm to cytosol), no gene assigned.
- H+ [periplasm] + Spermidine [periplasm] → H+ [cytosol] + Spermidine [cytosol]. spermidine transport in via proton symport, no gene assigned.
- H+ [periplasm] + 2-Oxoglutarate [periplasm] ⇌ H+ [cytosol] + 2-Oxoglutarate [cytosol]. alpha-ketoglutarate transport via diffusion (periplasm to cytosol), no gene assigned.
- ATP [cytosol] + H2O [cytosol] + Co2+ [periplasm] → ADP [cytosol] + H+ [cytosol] + Phosphate [cytosol] + Co2+ [cytosol]. Cobalt (Co+2) ABC transporter (periplasm), no gene assigned.
- H2O [cytosol] + L-Arginine [cytosol] + FAD [cytosol] → Ammonium [cytosol] + 5-Guanidino-2-oxopentanoate [cytosol] + FADH2 [extracellular space]. ARGDH, no gene assigned.
- Photon [extracellular space] ⇌ Photon [periplasm]. Photon transport ext, no gene assigned.
- Photon [periplasm] ⇌ Photon [cytosol]. Photon transport pp, no gene assigned.
- ATP [cytosol] + H2O [cytosol] + Cu2+ [periplasm] → ADP [cytosol] + H+ [cytosol] + Phosphate [cytosol] + Cu2+ [cytosol]. Copper (Cu+2) ABC transporter (periplasm), no gene assigned.
- ATP [cytosol] + H2O [cytosol] + Cu2+ [cytosol] → ADP [cytosol] + H+ [cytosol] + Phosphate [cytosol] + Cu2+ [thylakoid lumen]. Copper (Cu+2) ABC transporter (periplasm) (EC 3.6.3, 3.6.3.4), no gene assigned.
- 3 H+ [cytosol] + H2O [cytosol] + NADPH [cytosol] + Plastoquinone [thylakoid lumen] + CO2 [periplasm] → NADP+ [cytosol] + Bicarbonate [cytosol] + 3 H+ [thylakoid lumen] + Plastoquinol [thylakoid lumen]. Active co2 transporter facilitator (tilacoide), no gene assigned.
- H+ [periplasm] + Succinate [periplasm] ⇌ H+ [cytosol] + Succinate [cytosol]. succinate transport via diffusion (periplasm to cytosol), no gene assigned.
- Plastoquinone [periplasm] + FADH2 [extracellular space] → Plastoquinol [periplasm] + FAD [cytosol]. SUCD2pp, no gene assigned.
- ATP [cytosol] + H2O [cytosol] + Glycine [periplasm] → ADP [cytosol] + H+ [cytosol] + Phosphate [cytosol] + Glycine [cytosol]. glycine transport via ABC system, no gene assigned.
- 2-(beta-D-Glucosyl)-sn-glycerol [extracellular space] ⇌ 2-(beta-D-Glucosyl)-sn-glycerol [periplasm]. Glucosylglycerol transport via diffusion (extracellular to periplasm), no gene assigned.
- ATP [cytosol] + H2O [cytosol] + 2-(beta-D-Glucosyl)-sn-glycerol [periplasm] → ADP [cytosol] + H+ [cytosol] + Phosphate [cytosol] + 2-(beta-D-Glucosyl)-sn-glycerol [cytosol]. Glucosylglycerol ABC transporter (periplasm), no gene assigned.
- H+ [periplasm] + Citrate [periplasm] ⇌ H+ [cytosol] + Citrate [cytosol]. pyruvate transport via diffusion (periplasm to cytosol), no gene assigned.
- Plastoquinone [thylakoid lumen] + FADH2 [extracellular space] → Plastoquinol [thylakoid lumen] + FAD [cytosol]. SUCD2u, no gene assigned.
- nickel [extracellular space] ⇌ nickel [periplasm]. Ni (Ni+2) transport via diffusion (extracellular to periplasm), no gene assigned.
- ATP [cytosol] + H2O [cytosol] + nickel [periplasm] → ADP [cytosol] + H+ [cytosol] + Phosphate [cytosol] + nickel [cytosol]. Nickle (Ni+2) ABC transporter (periplasm), no gene assigned.
- ATP [cytosol] + H2O [cytosol] + L-Serine [periplasm] → ADP [cytosol] + H+ [cytosol] + Phosphate [cytosol] + L-Serine [cytosol]. L-serine transport via ABC system (periplasm), no gene assigned.
- H+ [cytosol] + NADH [cytosol] + Plastoquinone [periplasm] → NAD+ [cytosol] + Plastoquinol [periplasm]. NDH2_pp, no gene assigned.
- H+ [periplasm] + L-Malate [periplasm] ⇌ H+ [cytosol] + L-Malate [cytosol]. Malate transport via diffusion (periplasm to cytosol), no gene assigned.
- potassium [extracellular space] ⇌ potassium [periplasm]. Potasium transport via diffusion (extracellular to periplasm), no gene assigned.
- H+ [periplasm] + potassium [periplasm] → H+ [cytosol] + potassium [cytosol]. Potasium ireversible transport (periplasm), no gene assigned.
- H+ [periplasm] + L-Glutamate [periplasm] → H+ [cytosol] + L-Glutamate [cytosol]. TRAP system glutamate simport (periplasm), no gene assigned.
- H+ [periplasm] + Fumarate [periplasm] ⇌ H+ [cytosol] + Fumarate [cytosol]. fumarate transport via diffusion (periplasm to cytosol), no gene assigned.
- 3 H+ [cytosol] + H2O [cytosol] + NADPH [cytosol] + Plastoquinone [periplasm] + CO2 [periplasm] → NADP+ [cytosol] + Bicarbonate [cytosol] + 3 H+ [periplasm] + Plastoquinol [periplasm]. Active co2 transporter facilitator (periplasm), no gene assigned.
- O2 [periplasm] ⇌ O2 [cytosol]. O2 transport (diffusion), pp, no gene assigned.
- Peptidoglycan subunit of Synechocystis sp. PCC8603 [periplasm] + 0.83 ATP [cytosol] + 0.83 H2O [cytosol] → 0.83 ADP [cytosol] + 0.83 Phosphate [cytosol] + 0.83 H+ [cytosol] + Biomass Peptidoglycan [periplasm]. BiomassPept, no gene assigned.
- butane-2,3-diol [extracellular space] ⇌ butane-2,3-diol [periplasm]. 23DBtex, no gene assigned.
- butane-2,3-diol [periplasm] ⇌ butane-2,3-diol [cytosol]. 23DBtpp, no gene assigned.
- ATP [cytosol] + H2O [cytosol] + Fe3+ [periplasm] → ADP [cytosol] + H+ [cytosol] + Phosphate [cytosol] + Fe3+ [cytosol]. iron (III) transport via ABC system (EC 3.6.3.30), no gene assigned.